Alanine, aspartate and glutamate metabolism - Bacillus anthracis Ames Ancestor
KEGG pathway bar00250
Organism: Bacillus anthracis Ames Ancestor (Prokaryotes > Bacteria > Bacilli > Bacillus)
Projected from a reference pathway through KEGG orthologs, so not all of it need apply to this organism.
Class: Metabolism > Amino acid metabolism

GABA (gamma-Aminobutyrate) shunt (module M00027, partly present):
(1) L-Glutamate => 4-Aminobutanoate. Reaction R00261. No gene is listed for this step.
(2) 4-Aminobutanoate <=> Succinate semialdehyde. 4-Aminobutanoate + 2-Oxoglutarate <=> Succinate semialdehyde + L-Glutamate (R01648, EC 2.6.1.19). Catalysed by 4-aminobutyrate aminotransferase / (S)-3-amino-2-methylpropionate transaminase / 5-aminovalerate transaminase: gabT (GBAA_0325).
(3) Succinate semialdehyde => Succinate. Succinate semialdehyde + NAD+ + H2O <=> Succinate + NADH + H+ (R00713, EC 1.2.1.16). Catalysed by succinate-semialdehyde dehydrogenase / glutarate-semialdehyde dehydrogenase: gabD (GBAA_0327). Alternatively: Succinate semialdehyde + NADP+ + H2O <=> Succinate + NADPH + H+ (R00714, EC 1.2.1.16, 1.2.1.79). Catalysed by succinate-semialdehyde dehydrogenase / glutarate-semialdehyde dehydrogenase: gabD.

Further reactions:
* L-Glutamate <=> Ammonia + 2-Oxoglutarate. L-Glutamate + NAD+ + H2O <=> 2-Oxoglutarate + Ammonia + NADH + H+ (R00243, EC 1.4.1.2). Catalysed by glutamate dehydrogenase: gudB (GBAA_1511).
* L-Glutamate <=> Ammonia + 2-Oxoglutarate. L-Glutamate + NADP+ + H2O <=> 2-Oxoglutarate + Ammonia + NADPH + H+ (R00248, EC 1.4.1.13). Catalysed by glutamate synthase (NADPH) large chain: GBAA_0530.
* L-Glutamine + 2-Oxoglutarate => L-Glutamate. 2 L-Glutamate + NADP+ <=> L-Glutamine + 2-Oxoglutarate + NADPH + H+ (R00114, EC 1.4.1.13). Catalysed by glutamate synthase (NADPH) large chain: GBAA_0530.
* L-Glutamate => L-Glutamine. ATP + L-Glutamate + Ammonia <=> ADP + Orthophosphate + L-Glutamine (R00253, EC 6.3.1.2). Catalysed by glutamine synthetase: glnA (GBAA_3833).
* L-Glutamine => Ammonia + L-Glutamate. L-Glutamine + H2O <=> L-Glutamate + Ammonia (R00256, EC 3.5.1.2, 6.3.5.5). Catalysed by glutaminase: glsA2 (GBAA_3155), glsA1 (GBAA_0499); carbamoyl-phosphate synthase large subunit: carB (GBAA_4025); carbamoyl-phosphate synthase small subunit: GBAA_4026; phosphoribosylformylglycinamidine synthase subunit PurQ / glutaminase: purQ (GBAA_0293).
* L-Glutamine => Carbamoyl phosphate. 2 ATP + L-Glutamine + HCO3- + H2O <=> 2 ADP + Orthophosphate + L-Glutamate + Carbamoyl phosphate (R00575, EC 6.3.5.5). Catalysed by carbamoyl-phosphate synthase large subunit: carB; carbamoyl-phosphate synthase small subunit: GBAA_4026.
* 2-Oxoglutaramate => 2-Oxoglutarate. 2-Oxoglutaramate + H2O <=> 2-Oxoglutarate + Ammonia (R00269, EC 3.5.1.3). Catalysed by omega-amidase: GBAA_4253.
* L-Glutamine => D-Glucosamine 6-phosphate. L-Glutamine + D-Fructose 6-phosphate <=> L-Glutamate + D-Glucosamine 6-phosphate (R00768, EC 2.6.1.16). Catalysed by glutamine---fructose-6-phosphate transaminase (isomerizing): glmS (GBAA_0159).
* L-Glutamine => 5-Phosphoribosylamine. 5-Phosphoribosylamine + Diphosphate + L-Glutamate <=> L-Glutamine + 5-Phospho-alpha-D-ribose 1-diphosphate + H2O (R01072, EC 2.4.2.14). Catalysed by amidophosphoribosyltransferase: purF (GBAA_0295).
* (S)-1-Pyrroline-5-carboxylate <=> L-Glutamate. (S)-1-Pyrroline-5-carboxylate + NAD+ + 2 H2O <=> L-Glutamate + NADH + H+ (R00707, EC 1.2.1.88). Catalysed by 1-pyrroline-5-carboxylate dehydrogenase: GBAA_0309.
* (S)-1-Pyrroline-5-carboxylate <=> L-Glutamate. (S)-1-Pyrroline-5-carboxylate + NADP+ + 2 H2O <=> L-Glutamate + NADPH + H+ (R00708, EC 1.2.1.88). Catalysed by 1-pyrroline-5-carboxylate dehydrogenase: GBAA_0309.
* Pyruvate => L-Alanine. L-Alanine + NAD+ + H2O <=> Pyruvate + Ammonia + NADH + H+ (R00396, EC 1.4.1.1). Catalysed by alanine dehydrogenase: ald1 (GBAA_0592), ald2 (GBAA_4873).
* 2-Oxosuccinamate => Oxaloacetate. 2-Oxosuccinamate + H2O <=> Oxaloacetate + Ammonia (R00348, EC 3.5.1.3). Catalysed by omega-amidase: GBAA_4253.
* L-Aspartate <=> Oxaloacetate. L-Aspartate + 2-Oxoglutarate <=> Oxaloacetate + L-Glutamate (R00355, EC 2.6.1.1). Catalysed by aspartate aminotransferase: aspB (GBAA_1568).
* L-Aspartate => Oxaloacetate. L-Aspartate + H2O + Oxygen <=> Oxaloacetate + Ammonia + Hydrogen peroxide (R00357, EC 1.4.3.16). Catalysed by L-aspartate oxidase: nadB (GBAA_4662).
* L-Aspartate => L-Asparagine. ATP + L-Aspartate + Ammonia <=> AMP + Diphosphate + L-Asparagine (R00483, EC 6.3.1.1). Catalysed by aspartate--ammonia ligase: asnA (GBAA_1808).
* L-Asparagine => L-Aspartate. L-Asparagine + H2O <=> L-Aspartate + Ammonia (R00485, EC 3.5.1.1). Catalysed by L-asparaginase: ansA2 (GBAA_3137), ansA1 (GBAA_1516).
* L-Aspartate => Fumarate. L-Aspartate <=> Fumarate + Ammonia (R00490, EC 4.3.1.1). Catalysed by aspartate ammonia-lyase: aspA1 (GBAA_0609), aspA2 (GBAA_1800), aspA3 (GBAA_3136).
* L-Aspartate <=> D-Aspartate (R00491, EC 5.1.1.13). Catalysed by aspartate racemase: GBAA_2639.
* L-Aspartate <=> L-Asparagine. ATP + L-Aspartate + L-Glutamine + H2O <=> AMP + Diphosphate + L-Asparagine + L-Glutamate (R00578, EC 6.3.5.4). Catalysed by asparagine synthase (glutamine-hydrolysing): asnO2 (GBAA_1751), asnO1 (GBAA_1157), asnO3 (GBAA_2251).
* L-Aspartate => N6-(1,2-Dicarboxyethyl)-AMP. GTP + IMP + L-Aspartate <=> GDP + Orthophosphate + N6-(1,2-Dicarboxyethyl)-AMP (R01135, EC 6.3.4.4). Catalysed by adenylosuccinate synthase: purA (GBAA_5716).
* N6-(1,2-Dicarboxyethyl)-AMP => Fumarate. N6-(1,2-Dicarboxyethyl)-AMP <=> Fumarate + AMP (R01083, EC 4.3.2.2). Catalysed by adenylosuccinate lyase: purB (GBAA_0290).
* L-Aspartate => N-Carbamoyl-L-aspartate. Carbamoyl phosphate + L-Aspartate <=> Orthophosphate + N-Carbamoyl-L-aspartate (R01397, EC 2.1.3.2). Catalysed by aspartate carbamoyltransferase catalytic subunit: pyrB (GBAA_4028).
* L-Aspartate => N-(L-Arginino)succinate. ATP + L-Citrulline + L-Aspartate <=> AMP + Diphosphate + N-(L-Arginino)succinate (R01954, EC 6.3.4.5). Catalysed by argininosuccinate synthase: argG (GBAA_4880).
* N-(L-Arginino)succinate => Fumarate. N-(L-Arginino)succinate <=> Fumarate + L-Arginine (R01086, EC 4.3.2.1). Catalysed by argininosuccinate lyase: argH1 (GBAA_3604), argH2 (GBAA_4879).
